Tyrosine metabolism in Yarrowia lipolytica
Subsystem of v4.1.2 (Halion1/dFBA-Y.lipo), a genome-scale metabolic model of Yarrowia lipolytica. It holds 33 reactions and 18 genes.

1. mitochondrial alcohol dehydrogenase (y000165), EC 1.1.1.1
   acetaldehyde + H+ + NADH → ethanol + NAD  (mitochondrion)
   Genes: YALI0A15147g or YALI0A16379g or YALI0D25630g or YALI0E07766g or YALI0E17787g
   Evidence: PMID 12499363
   Note: Reaction included due to orthology with S. cerevisiae gene, added by getModelFromHomology

2. aldehyde dehydrogenase (2-methylbutanol, NAD) (y000166), EC 1.1.1.-, 1.1.1.1, 1.1.1.284
   2-methylbutanal + H+ + NADH → 2-methylbutanol + NAD  (cytoplasm)
   Genes: YALI0A15147g or YALI0A16379g or YALI0D25630g or YALI0E07766g or YALI0E17787g or YALI0F09603g
   Evidence: PMID 12702265
   Note: Reaction included due to orthology with S. cerevisiae gene, added by getModelFromHomology

3. aldehyde dehydrogenase (2-methylbutanol, NAD) (y000167), EC 1.1.1.1
   2-methylbutanal + H+ + NADH → 2-methylbutanol + NAD  (mitochondrion)
   Genes: YALI0A15147g or YALI0A16379g or YALI0D25630g or YALI0E07766g or YALI0E17787g
   Evidence: PMID 12499363
   Note: Reaction included due to orthology with S. cerevisiae gene, added by getModelFromHomology

4. aldehyde dehydrogenase (2-phenylethanol, NAD) (y000169), EC 1.1.1.-, 1.1.1.1, 1.1.1.284
   H+ + NADH + phenylacetaldehyde → 2-phenylethanol + NAD  (cytoplasm)
   Genes: YALI0A15147g or YALI0A16379g or YALI0D25630g or YALI0E07766g or YALI0E17787g or YALI0F09603g
   Evidence: PMID 12702265
   Note: Reaction included due to orthology with S. cerevisiae gene, added by getModelFromHomology

5. aldehyde dehydrogenase (2-phenylethanol, NAD) (y000170), EC 1.1.1.1
   H+ + NADH + phenylacetaldehyde → 2-phenylethanol + NAD  (mitochondrion)
   Genes: YALI0A15147g or YALI0A16379g or YALI0D25630g or YALI0E07766g or YALI0E17787g
   Evidence: PMID 12499363
   Note: Reaction included due to orthology with S. cerevisiae gene, added by getModelFromHomology

6. aldehyde dehydrogenase (3-aminopropanal, NAD) (y000172), EC 1.2.1.3
   H2O + NAD + 3-aminopropanal → beta-alanine + 2 H+ + NADH  (cytoplasm)
   Genes: YALI0C03025g or YALI0D07942g or YALI0E00264g or YALI0F04444g
   Evidence: PMID 12586697
   Note: Reaction included due to bidirectional BLAST with S. cerevisiae gene, added by getModelFromHomology

7. aldehyde dehydrogenase (isoamyl alcohol, NAD) (y000179), EC 1.1.1.-, 1.1.1.1, 1.1.1.284
   3-methylbutanal + H+ + NADH → isoamylol + NAD  (cytoplasm)
   Genes: YALI0A15147g or YALI0A16379g or YALI0D25630g or YALI0E07766g or YALI0E17787g or YALI0F09603g
   Evidence: PMID 12702265
   Note: Reaction included due to orthology with S. cerevisiae gene, added by getModelFromHomology

8. aldehyde dehydrogenase (isoamyl alcohol, NAD) (y000180), EC 1.1.1.1
   3-methylbutanal + H+ + NADH → isoamylol + NAD  (mitochondrion)
   Genes: YALI0A15147g or YALI0A16379g or YALI0D25630g or YALI0E07766g or YALI0E17787g
   Evidence: PMID 12499363
   Note: Reaction included due to orthology with S. cerevisiae gene, added by getModelFromHomology

9. aldehyde dehydrogenase (isobutyl alcohol, NAD) (y000182), EC 1.1.1.-, 1.1.1.1, 1.1.1.284
   H+ + isobutyraldehyde + NADH → isobutanol + NAD  (cytoplasm)
   Genes: YALI0A15147g or YALI0A16379g or YALI0D25630g or YALI0E07766g or YALI0E17787g or YALI0F09603g
   Evidence: PMID 12702265
   Note: Reaction included due to orthology with S. cerevisiae gene, added by getModelFromHomology

10. aldehyde dehydrogenase (isobutyl alcohol, NAD) (y000183), EC 1.1.1.1
   H+ + isobutyraldehyde + NADH → isobutanol + NAD  (mitochondrion)
   Genes: YALI0A15147g or YALI0A16379g or YALI0D25630g or YALI0E07766g or YALI0E17787g
   Evidence: PMID 12499363
   Note: Reaction included due to orthology with S. cerevisiae gene, added by getModelFromHomology

11. aldehyde dehydrogenase (phenylacetaldehyde, NAD) (y000185), EC 1.2.1.3
   H2O + NAD + phenylacetaldehyde → 2 H+ + NADH + phenylacetic acid  (cytoplasm)
   Genes: YALI0C03025g or YALI0D07942g or YALI0E00264g or YALI0F04444g
   Evidence: PMID 8801420
   Note: Reaction included due to bidirectional BLAST with S. cerevisiae gene, added by getModelFromHomology

12. aldehyde dehydrogenase (tryptophol, NAD) (y000186), EC 1.1.1.-, 1.1.1.1, 1.1.1.284
   H+ + indol-3-ylacetaldehyde + NADH → NAD + tryptophol  (cytoplasm)
   Genes: YALI0A15147g or YALI0A16379g or YALI0D25630g or YALI0E07766g or YALI0E17787g or YALI0F09603g
   Evidence: PMID 12702265
   Note: Reaction included due to orthology with S. cerevisiae gene, added by getModelFromHomology

13. aldehyde dehydrogenase (tryptophol, NAD) (y000187), EC 1.1.1.1
   H+ + indol-3-ylacetaldehyde + NADH → NAD + tryptophol  (mitochondrion)
   Genes: YALI0A15147g or YALI0A16379g or YALI0D25630g or YALI0E07766g or YALI0E17787g
   Evidence: PMID 12499363
   Note: Reaction included due to orthology with S. cerevisiae gene, added by getModelFromHomology

14. formaldehyde dehydrogenase (y000443), EC 1.1.1.-, 1.1.1.1, 1.1.1.284
   formaldehyde + glutathione + NAD → H+ + NADH + S-formylglutathione  (cytoplasm)
   Genes: YALI0F09603g
   Note: Reaction included due to orthology and bidirectional BLAST with S. cerevisiae gene, added by getModelFromHomology

15. succinate-semialdehyde dehydrogenase (NADP) (y001023), EC 1.2.1.16
   H2O + NADP(+) + succinic semialdehyde → 2 H+ + NADPH + succinate  (cytoplasm)
   Genes: YALI0F26191g
   Evidence: PMID 11031268
   Note: Reaction included due to bidirectional BLAST with S. cerevisiae gene, added by getModelFromHomology

16. 2-aminoadipate transaminase (y000018), EC 2.6.1.39, 2.6.1.57, 2.6.1.7
   2-oxoadipic acid + L-glutamate ⇌ 2-oxoglutarate + L-2-aminoadipate  (cytoplasm)
   Genes: YALI0E08360g or YALI0E20977g or YALI0E28787g
   Evidence: PMID 10714900, 19342587
   Note: Reaction included due to orthology and bidirectional BLAST with S. cerevisiae gene, added by getModelFromHomology

17. aspartate transaminase (y000216), EC 2.6.1.1
   2-oxoglutarate + L-aspartate ⇌ L-glutamate + oxaloacetate  (cytoplasm)
   Genes: YALI0B02178g or YALI0F29337g
   Evidence: PMID 1859361
   Note: Reaction included due to bidirectional BLAST with S. cerevisiae gene, added by getModelFromHomology

18. histidinol-phosphate transaminase (y000538), EC 2.6.1.9
   3-(imidazol-4-yl)-2-oxopropyl dihydrogen phosphate + L-glutamate → 2-oxoglutarate + L-histidinol phosphate  (cytoplasm)
   Genes: YALI0E01254g
   Note: Reaction included due to orthology and bidirectional BLAST with S. cerevisiae gene, added by getModelFromHomology

19. L-erythro-4-hydroxyglutamate:2-oxoglutarate aminotransferase (y000681), EC 2.6.1.1
   2-oxoglutarate + erythro-4-hydroxy-L-glutamic acid → L-glutamate + 4-hydroxy-2-oxoglutarate  (cytoplasm)
   Genes: YALI0B02178g or YALI0F29337g
   Note: Reaction included due to bidirectional BLAST with S. cerevisiae gene, added by getModelFromHomology

20. phenylalanine transaminase (y000851), EC 2.6.1.39, 2.6.1.57
   2-oxoglutarate + L-phenylalanine ⇌ keto-phenylpyruvate + L-glutamate  (cytoplasm)
   Genes: YALI0E20977g
   Evidence: PMID 9491082, 9491083
   Note: Reaction included due to orthology and bidirectional BLAST with S. cerevisiae gene, added by getModelFromHomology

21. phenylalanine transaminase (y002117), EC 2.6.1.57, 2.6.1.7
   L-phenylalanine + pyruvate ⇌ keto-phenylpyruvate + L-alanine  (cytoplasm)
   Genes: YALI0C05258g
   Evidence: PMID 9491082, 9491083
   Note: Reaction included due to orthology with S. cerevisiae gene, added by getModelFromHomology

22. tryptophan transaminase (y002118), EC 2.6.1.57, 2.6.1.7
   keto-phenylpyruvate + L-tryptophan → indole-3-pyruvate + L-phenylalanine  (cytoplasm)
   Genes: YALI0C05258g
   Evidence: PMID 9491082, 9491083
   Note: Reaction included due to orthology with S. cerevisiae gene, added by getModelFromHomology

23. tyrosine transaminase (y002119), EC 2.6.1.57, 2.6.1.7
   3-(4-hydroxyphenyl)pyruvate + L-alanine ⇌ L-tyrosine + pyruvate  (cytoplasm)
   Genes: YALI0C05258g
   Evidence: PMID 9491082, 9491083
   Note: Reaction included due to orthology with S. cerevisiae gene, added by getModelFromHomology

24. tyrosine transaminase (y001063), EC 2.6.1.39, 2.6.1.57
   3-(4-hydroxyphenyl)pyruvate + L-glutamate ⇌ 2-oxoglutarate + L-tyrosine  (cytoplasm)
   Genes: YALI0E20977g
   Evidence: PMID 9491082, 9491083
   Note: Reaction included due to orthology and bidirectional BLAST with S. cerevisiae gene, added by getModelFromHomology

25. tryptophan transaminase (y001056), EC 2.6.1.39, 2.6.1.57
   2-oxoglutarate + L-tryptophan → indole-3-pyruvate + L-glutamate  (cytoplasm)
   Genes: YALI0E20977g
   Evidence: PMID 9491082, 9491083
   Note: Reaction included due to orthology and bidirectional BLAST with S. cerevisiae gene, added by getModelFromHomology

26. alcohol dehydrogenase (ethanol to acetaldehyde) (y000163), EC 1.1.1.1
   ethanol + NAD → acetaldehyde + H+ + NADH  (cytoplasm)
   Genes: YALI0A15147g or YALI0A16379g or YALI0D25630g or YALI0E07766g or YALI0E17787g
   Evidence: PMID 12702265
   Note: Reaction included due to orthology with S. cerevisiae gene, added by getModelFromHomology

27. alcohol dehydrogenase, (acetaldehyde to ethanol) (y002115), EC 1.1.1.1
   acetaldehyde + H+ + NADH → ethanol + NAD  (cytoplasm)
   Genes: YALI0A15147g or YALI0A16379g or YALI0D25630g or YALI0E07766g or YALI0E17787g
   Evidence: PMID 12499363

28. acetaldehyde dehydrogenase (y002116), EC 1.2.1.3
   acetaldehyde + H2O + NAD → acetate + H+ + NADH  (cytoplasm)
   Genes: YALI0C03025g or YALI0D07942g or YALI0E00264g or YALI0F04444g
   Note: Reaction included due to bidirectional BLAST with S. cerevisiae gene, added by getModelFromHomology

29. aspartate transaminase (y000217), EC 2.6.1.1
   L-glutamate + oxaloacetate → 2-oxoglutarate + L-aspartate  (mitochondrion)
   Genes: YALI0B02178g or YALI0F29337g
   Evidence: PMID 1482685
   Note: Reaction included due to orthology with S. cerevisiae gene

30. L-erythro-4-hydroxyglutamate:2-oxoglutarate aminotransferase (y000682), EC 2.6.1.1
   2-oxoglutarate + erythro-4-hydroxy-L-glutamic acid → L-glutamate + 4-hydroxy-2-oxoglutarate  (mitochondrion)
   Genes: YALI0B02178g or YALI0F29337g
   Note: Reaction included due to orthology with S. cerevisiae gene

31. aspartate transaminase (y000218), EC 2.6.1.1
   2-oxoglutarate + L-aspartate ⇌ L-glutamate + oxaloacetate  (peroxisome)
   Genes: YALI0B02178g or YALI0F29337g
   Evidence: PMID 9288922
   Note: Reaction included due to bidirectional BLAST with S. cerevisiae gene, added by getModelFromHomology

32. tyrosine transaminase (y001065), EC 2.6.1.1
   3-(4-hydroxyphenyl)pyruvate + L-glutamate → 2-oxoglutarate + L-tyrosine  (peroxisome)
   Genes: YALI0B02178g or YALI0F29337g
   Note: Reaction included due to bidirectional BLAST with S. cerevisiae gene, added by getModelFromHomology

33. L-erythro-4-hydroxyglutamate:2-oxoglutarate aminotransferase (y000683), EC 2.6.1.1
   2-oxoglutarate + erythro-4-hydroxy-L-glutamic acid → 4-hydroxy-2-oxoglutarate + L-glutamate  (peroxisome)
   Genes: YALI0B02178g or YALI0F29337g
   Note: Reaction included due to bidirectional BLAST with S. cerevisiae gene, added by getModelFromHomology